NT5037 (franciscozorrilla/melanie_screen_GEMs): Fatty Acid Metabolism
Organism: an organism or community that the file does not name
3 reactions.
The model file names no subsystems; reactions are grouped by the subsystem or pathway that their identifiers have in BiGG, VMH, KEGG or MetaCyc, so a group may be only a fragment of its pathway.

1. FAO11
   ATP + 8 CoA + 6 FAD + 7 H2O + Hexadecenoate (n-C16:1) + 7 NAD+ -> 8 Acetyl-CoA + AMP + 6 FADH2 + 7 H+ + 7 NADH + Diphosphate  (cytosol)

2. Fatty acid oxidation (octadecanoate) (FAO3)
   ATP + 9 CoA + 8 FAD + 8 H2O + 8 NAD+ + Octadecanoate (n-C18:0) -> 9 Acetyl-CoA + AMP + 8 FADH2 + 8 H+ + 8 NADH + Diphosphate  (cytosol)

3. FAS200
   3 H+ + Malonyl-CoA + 2 NADPH + Octadecanoate (n-C18:0) -> CO2 + CoA + H2O + 2 NADP+ + Arachidic acid  (cytosol)